AGORA2 Bacillus velezensis UCMB5036: Vitamin B12 metabolism
Organism: Bacillus velezensis UCMB5036
10 reactions and 3 genes.

1. Cobinamide adenyltransferase, EC 2.5.1.17
   ATP + Cobinamide + H+ <-> Adenosyl cobinamide + triphosphate(5-)  (cytosol)

2. Adenosyl cobinamide kinase, EC 2.7.1.156
   Adenosyl cobinamide + ATP -> Adenosyl cobinamide phosphate + ADP + H+  (cytosol)

3. Adenosyl cobinamide phosphate guanyltransferase, EC 2.7.1.156
   Adenosyl cobinamide phosphate + GTP + H+ -> Adenosine-GDP-cobinamide + Diphosphate  (cytosol)

4. Adenosylcobalamin 5-phosphate synthase, EC 3.1.3.73
   Adenosine-GDP-cobinamide + N1-(alpha-D-ribosyl)-5,6-dimethylbenzimidazole -> Adenosylcobalamin + GMP + H+  (cytosol)

5. Oxygen Independent coproporphyrinogen-III oxidase, EC 1.3.99.22
   2 S-Adenosyl-L-methionine + Coproporphyrinogen III -> 2 CO2 + 2 5-Deoxyadenosine + 2 L-methionine + Protoporphyrinogen IX  (cytosol)
   Genes: Bacillus_velezensis_UCMB5036__.RAST.CDS.944

6. alpha-ribazole 5-phosphate phosphatase, EC 3.1.3.-
   N1-(5-Phospho-alpha-D-ribosyl)-5,6-dimethylbenzimidazole + H2O -> phosphate + N1-(alpha-D-ribosyl)-5,6-dimethylbenzimidazole  (cytosol)

7. S adenosyl L methionine uroporphyrinogen III C methyltransferase
   S-Adenosyl-L-methionine + Uroporphyrinogen III <-> S-Adenosyl-L-homocysteine + H+ + Precorrin 1  (cytosol)
   Genes: Bacillus_velezensis_UCMB5036__.RAST.CDS.318 or Bacillus_velezensis_UCMB5036__.RAST.CDS.1551

8. S adenosyl L methionine precorrin 1 C methyltransferase
   S-Adenosyl-L-methionine + Precorrin 1 <-> S-Adenosyl-L-homocysteine + dihydrosirohydrochlorin  (cytosol)
   Genes: Bacillus_velezensis_UCMB5036__.RAST.CDS.1551 or Bacillus_velezensis_UCMB5036__.RAST.CDS.318

9. sirohydrochlorin dehydrogenase (NAD), EC 1.3.1.76, 2.1.1.107
   dihydrosirohydrochlorin + NAD+ -> H+ + NADH + sirohydrochlorin  (cytosol)

10. sirohydrochlorin ferrochelatase, EC 2.1.1.107, 1.3.1.76, 4.99.1.4
   Fe2+ + sirohydrochlorin -> 3 H+ + Siroheme  (cytosol)